One subsystem of 946_or_mb1_mdr_rdr_dp_mb2_lib_bz_fix (JorgeAEP/JorgeEspejel_MasterThesis), a genome-scale metabolic model of an organism or community that the file does not name: 8 reactions and 6 genes.
The model file names no subsystems; reactions are grouped by the subsystem or pathway that their identifiers have in BiGG, VMH, KEGG or MetaCyc, so a group may be only a fragment of its pathway.

reaction | equation | compartment | EC | gene rule | PMID
Benzoate CoA ligase | ATP + Benzoate + CoA + 4 H+ → AMP + Benzoyl-CoA + Diphosphate | cytosol | 6.2.1.25 | DJGOON_01876 | -
Benzoylsuccinyl-CoA thiolase | CoA + 4 H+ + O-Succinylbenzoyl-CoA ⇌ Benzoyl-CoA + Succinyl-CoA | cytosol | - | DJGOON_06113 | -
Succinyl:4-hydroxybenzoate CoA transferase | 4-Hydroxybenzoate + Succinyl-CoA ⇌ 4 hydroxybenoyl CoA + Succinate | cytosol | - | - | -
P-cresol methylhydroxylase / 4-hydroxybenzyl alcohol dehydrogenase(membrane bound, enzyme) | 4-Hydroxy-benzyl alcohol [periplasm] + Menaquinone 8 [cytosol] → 4-Hydroxybenzaldehyde [periplasm] + Menaquinol 8 [cytosol] | several | - | DJGOON_03900 | -
Phenylitaconyl-CoA hydratase | H2O + E-Phenylitaconyl-CoA ⇌ (Hydroxymethylphenyl)succinyl-CoA | cytosol | 4.2.1.- | DJGOON_06110 | -
2-[hydroxy(phenyl)methyl]-succinyl-CoA dehydrogenase | (Hydroxymethylphenyl)succinyl-CoA + NAD+ ⇌ H+ + NADH + O-Succinylbenzoyl-CoA | cytosol | - | DJGOON_06112 | -
4-hydroxybenzaldehyde dehydrogenase | 4-Hydroxybenzaldehyde + H2O + NAD+ ⇌ 4-Hydroxybenzoate + 2 H+ + NADH | cytosol | 1.2.1.28, 1.2.1.64 | DJGOON_00069 | -
4-hydroxybenzoate--coenzyme A ligase | 4-Hydroxybenzoate + ATP + CoA → 4 hydroxybenoyl CoA + AMP + Diphosphate | cytosol | 6.2.1.27 | DJGOON_01876 | -

Subsystem: Aromatic Compound degradation